# Nicotinate and nicotinamide metabolism - Acetivibrio thermocellus DSM 1313
KEGG pathway ctx00760
Organism: Acetivibrio thermocellus DSM 1313 (Prokaryotes > Bacteria > Clostridia > Acetivibrio)
Genes are placed on KEGG's reference pathway by orthology. The organism may not use every step.
Class: Metabolism > Metabolism of cofactors and vitamins

NAD biosynthesis, aspartate => quinolinate => NAD (module M00115, partly present)
1. L-Aspartate => Iminoaspartate. L-Aspartate + Oxygen <=> Iminoaspartate + Hydrogen peroxide (R00481, EC 1.4.3.16). Catalysed by L-aspartate oxidase: Clo1313_3018.
2. Iminoaspartate => Quinolinate. Reaction R04292. No gene is listed for this step.
3. Quinolinate => Nicotinate D-ribonucleotide. Nicotinate D-ribonucleotide + Diphosphate + CO2 <=> Quinolinate + 5-Phospho-alpha-D-ribose 1-diphosphate (R03348, EC 2.4.2.19). Catalysed by nicotinate-nucleotide pyrophosphorylase (carboxylating): Clo1313_3017.
4. Nicotinate D-ribonucleotide <=> Deamino-NAD+. ATP + Nicotinate D-ribonucleotide <=> Diphosphate + Deamino-NAD+ (R03005, EC 2.7.7.1, 2.7.7.18). Catalysed by nicotinate-nucleotide adenylyltransferase: Clo1313_1016; HTH-type transcriptional regulator, transcriptional repressor of NAD biosynthesis genes: Clo1313_0365.
5. Deamino-NAD+ => NAD+. ATP + Deamino-NAD+ + L-Glutamine + H2O <=> AMP + Diphosphate + NAD+ + L-Glutamate (R00257, EC 6.3.5.1). Catalysed by NAD+ synthase (glutamine-hydrolysing): Clo1313_1901.

Further reactions
  Nicotinate D-ribonucleotide <=> Nicotinate. Nicotinate D-ribonucleotide + Diphosphate + ADP + Orthophosphate <=> Nicotinate + 5-Phospho-alpha-D-ribose 1-diphosphate + ATP + H2O + H+ (R01724, EC 6.3.4.21). Catalysed by nicotinate phosphoribosyltransferase: Clo1313_1082.
  Nicotinate D-ribonucleoside <=> Nicotinate. Nicotinate D-ribonucleoside + Orthophosphate <=> Nicotinate + alpha-D-Ribose 1-phosphate + H+ (R02295, EC 2.4.2.1). Catalysed by purine-nucleoside phosphorylase: Clo1313_1056; purine-nucleoside phosphorylase: Clo1313_2341.
  Deamino-NAD+ => Nicotinate D-ribonucleotide. Deamino-NAD+ + H2O <=> AMP + Nicotinate D-ribonucleotide (R03004, EC 3.6.1.9). Catalysed by nucleoside triphosphate diphosphatase: Clo1313_0245.
  NAD+ => Nicotinamide D-ribonucleotide. NAD+ + H2O <=> AMP + Nicotinamide D-ribonucleotide (R00103, EC 3.6.1.9). Catalysed by nucleoside triphosphate diphosphatase: Clo1313_0245.
  Nicotinamide D-ribonucleotide <=> NAD+. ATP + Nicotinamide D-ribonucleotide <=> Diphosphate + NAD+ (R00137, EC 2.7.7.1, 2.7.7.18). Catalysed by nicotinate-nucleotide adenylyltransferase: Clo1313_1016; HTH-type transcriptional regulator, transcriptional repressor of NAD biosynthesis genes: Clo1313_0365.
  NAD+ => NADP+. ATP + NAD+ <=> ADP + NADP+ (R00104, EC 2.7.1.23). Catalysed by NAD+ kinase: Clo1313_1405.
  NAD+ => Nicotinamide. NAD+ + Histone N6-acetyl-L-lysine + H2O <=> Nicotinamide + Histone-L-lysine + O-Acetyl-ADP-ribose + H+ (R10633, EC 2.3.1.286). Catalysed by NAD-dependent protein deacetylase/lipoamidase: Clo1313_2165.
  NAD+ => Nicotinamide. NAD+ + Protein N6-acetyl-L-lysine + H2O <=> Nicotinamide + Protein lysine + O-Acetyl-ADP-ribose + H+ (R10634, EC 2.3.1.286). Catalysed by NAD-dependent protein deacetylase/lipoamidase: Clo1313_2165.
  Nicotinamide-beta-riboside <=> Nicotinamide. Nicotinamide-beta-riboside + Orthophosphate <=> Nicotinamide + alpha-D-Ribose 1-phosphate (R02294, EC 2.4.2.1). Catalysed by purine-nucleoside phosphorylase: Clo1313_1056; purine-nucleoside phosphorylase: Clo1313_2341.
  Nicotinamide-beta-riboside => Nicotinamide D-ribonucleotide. ATP + Nicotinamide-beta-riboside <=> ADP + Nicotinamide D-ribonucleotide (R02324, EC 2.7.1.22). Catalysed by HTH-type transcriptional regulator, transcriptional repressor of NAD biosynthesis genes: Clo1313_0365.

Other genes on the map
  Clo1313_3019: quinolinate synthetase complex,
